One subsystem of bin1 (pavan-kumar-s/community_modelling), a genome-scale metabolic model of an organism or community that the file does not name: 4 reactions and 2 genes.

reaction | equation | compartment | EC | gene rule | PMID
Cyanate C-N-lyase | H+ + H2CO3 + Cyanate → CO2 + Carbamate | cytosol | 4.2.1.104 | NODE_18_128048_127581 | -
carbamate hydro-lyase | 2 H+ + Carbamate ⇌ CO2 + NH3 | cytosol | 3.5.1.110 | NODE_18_16554_17222 or NODE_18_128048_127581 | -
carbamate hydro-lyase | H2O + Cyanate → Carbamate | cytosol | 4.2.1.104 | NODE_18_128048_127581 | -
cyanate C-N-lyase | 3 H+ + H2CO3 + Cyanate → 2 CO2 + NH3 | cytosol | 4.2.1.104 | NODE_18_128048_127581 | -

Subsystem: cyanate degradation